Transport in an organism or community that the file does not name (part 2 of 5)
Subsystem of iFX1172 (FengxuSysbio/eciFX1172), a genome-scale metabolic model of an organism or community that the file does not name. It holds 785 reactions and 221 genes.
The model file names no subsystems; reactions are grouped by the subsystem or pathway that their identifiers have in BiGG, VMH, KEGG or MetaCyc, so a group may be only a fragment of its pathway.

163. D-alanyl-D-alanine (DalaDala) transport via ABC system
   D-Alanyl-D-alanine [extracellular] + ATP [cytoplasm] + H2O [cytoplasm] → ADP [cytoplasm] + D-Alanyl-D-alanine [cytoplasm] + H+ [cytoplasm] + Phosphate [cytoplasm]
   Genes: GA0070618_5748
   Note: Included by getModelFromHomology

164. D-alanyl-D-alanine (DalaDala) transport via ABC system
   D-Alanyl-D-alanine [extracellular] + ATP [cytoplasm] + H2O [cytoplasm] → ADP [cytoplasm] + D-Alanyl-D-alanine [cytoplasm] + H+ [cytoplasm] + Phosphate [cytoplasm]
   Genes: GA0070618_0685
   Note: Included by getModelFromHomology

165. D-alanyl-D-alanine (DalaDala) transport via ABC system
   D-Alanyl-D-alanine [extracellular] + ATP [cytoplasm] + H2O [cytoplasm] → ADP [cytoplasm] + D-Alanyl-D-alanine [cytoplasm] + H+ [cytoplasm] + Phosphate [cytoplasm]
   Note: Included by getModelFromHomology

166. D-alanyl-D-alanine (DalaDala) transport via ABC system
   D-Alanyl-D-alanine [extracellular] + ATP [cytoplasm] + H2O [cytoplasm] → ADP [cytoplasm] + D-Alanyl-D-alanine [cytoplasm] + H+ [cytoplasm] + Phosphate [cytoplasm]
   Genes: GA0070618_2958
   Note: Included by getModelFromHomology

167. D-alanyl-D-alanine (DalaDala) transport via ABC system
   D-Alanyl-D-alanine [extracellular] + ATP [cytoplasm] + H2O [cytoplasm] → ADP [cytoplasm] + D-Alanyl-D-alanine [cytoplasm] + H+ [cytoplasm] + Phosphate [cytoplasm]
   Genes: GA0070618_2959
   Note: Included by getModelFromHomology

168. D-alanyl-D-alanine (DalaDala) transport via ABC system
   D-Alanyl-D-alanine [extracellular] + ATP [cytoplasm] + H2O [cytoplasm] → ADP [cytoplasm] + D-Alanyl-D-alanine [cytoplasm] + H+ [cytoplasm] + Phosphate [cytoplasm]
   Genes: GA0070618_3019
   Note: Included by getModelFromHomology

169. D-alanyl-D-alanine (DalaDala) transport via ABC system
   D-Alanyl-D-alanine [extracellular] + ATP [cytoplasm] + H2O [cytoplasm] → ADP [cytoplasm] + D-Alanyl-D-alanine [cytoplasm] + H+ [cytoplasm] + Phosphate [cytoplasm]
   Genes: GA0070618_3020
   Note: Included by getModelFromHomology

170. D-alanyl-D-alanine (DalaDala) transport via ABC system
   D-Alanyl-D-alanine [extracellular] + ATP [cytoplasm] + H2O [cytoplasm] → ADP [cytoplasm] + D-Alanyl-D-alanine [cytoplasm] + H+ [cytoplasm] + Phosphate [cytoplasm]
   Genes: GA0070618_3558
   Note: Included by getModelFromHomology

171. D-alanyl-D-alanine (DalaDala) transport via ABC system
   D-Alanyl-D-alanine [extracellular] + ATP [cytoplasm] + H2O [cytoplasm] → ADP [cytoplasm] + D-Alanyl-D-alanine [cytoplasm] + H+ [cytoplasm] + Phosphate [cytoplasm]
   Genes: GA0070618_3559
   Note: Included by getModelFromHomology

172. D-alanyl-D-alanine (DalaDala) transport via ABC system
   D-Alanyl-D-alanine [extracellular] + ATP [cytoplasm] + H2O [cytoplasm] → ADP [cytoplasm] + D-Alanyl-D-alanine [cytoplasm] + H+ [cytoplasm] + Phosphate [cytoplasm]
   Genes: GA0070618_4374
   Note: Included by getModelFromHomology

173. D-alanyl-D-alanine (DalaDala) transport via ABC system
   D-Alanyl-D-alanine [extracellular] + ATP [cytoplasm] + H2O [cytoplasm] → ADP [cytoplasm] + D-Alanyl-D-alanine [cytoplasm] + H+ [cytoplasm] + Phosphate [cytoplasm]
   Genes: GA0070618_4738
   Note: Included by getModelFromHomology

174. D-alanyl-D-alanine (DalaDala) transport via ABC system
   D-Alanyl-D-alanine [extracellular] + ATP [cytoplasm] + H2O [cytoplasm] → ADP [cytoplasm] + D-Alanyl-D-alanine [cytoplasm] + H+ [cytoplasm] + Phosphate [cytoplasm]
   Genes: GA0070618_5310
   Note: Included by getModelFromHomology

175. D-alanyl-D-alanine (DalaDala) transport via ABC system
   D-Alanyl-D-alanine [extracellular] + ATP [cytoplasm] + H2O [cytoplasm] → ADP [cytoplasm] + D-Alanyl-D-alanine [cytoplasm] + H+ [cytoplasm] + Phosphate [cytoplasm]
   Genes: GA0070618_5598
   Note: Included by getModelFromHomology

176. D-alanyl-D-alanine (DalaDala) transport via ABC system
   D-Alanyl-D-alanine [extracellular] + ATP [cytoplasm] + H2O [cytoplasm] → ADP [cytoplasm] + D-Alanyl-D-alanine [cytoplasm] + H+ [cytoplasm] + Phosphate [cytoplasm]
   Genes: GA0070618_5599
   Note: Included by getModelFromHomology

177. D-alanyl-D-alanine (DalaDala) transport via ABC system
   D-Alanyl-D-alanine [extracellular] + ATP [cytoplasm] + H2O [cytoplasm] → ADP [cytoplasm] + D-Alanyl-D-alanine [cytoplasm] + H+ [cytoplasm] + Phosphate [cytoplasm]
   Genes: GA0070618_0685
   Note: Included by getModelFromHomology

178. D-alanyl-D-alanine (DalaDala) transport via ABC system
   D-Alanyl-D-alanine [extracellular] + ATP [cytoplasm] + H2O [cytoplasm] → ADP [cytoplasm] + D-Alanyl-D-alanine [cytoplasm] + H+ [cytoplasm] + Phosphate [cytoplasm]
   Note: Included by getModelFromHomology

179. D-alanyl-D-alanine (DalaDala) transport via ABC system
   D-Alanyl-D-alanine [extracellular] + ATP [cytoplasm] + H2O [cytoplasm] → ADP [cytoplasm] + D-Alanyl-D-alanine [cytoplasm] + H+ [cytoplasm] + Phosphate [cytoplasm]
   Genes: GA0070618_2374
   Note: Included by getModelFromHomology

180. D-alanyl-D-alanine (DalaDala) transport via ABC system
   D-Alanyl-D-alanine [extracellular] + ATP [cytoplasm] + H2O [cytoplasm] → ADP [cytoplasm] + D-Alanyl-D-alanine [cytoplasm] + H+ [cytoplasm] + Phosphate [cytoplasm]
   Genes: GA0070618_2959
   Note: Included by getModelFromHomology

181. D-alanyl-D-alanine (DalaDala) transport via ABC system
   D-Alanyl-D-alanine [extracellular] + ATP [cytoplasm] + H2O [cytoplasm] → ADP [cytoplasm] + D-Alanyl-D-alanine [cytoplasm] + H+ [cytoplasm] + Phosphate [cytoplasm]
   Genes: GA0070618_3020
   Note: Included by getModelFromHomology

182. D-alanyl-D-alanine (DalaDala) transport via ABC system
   D-Alanyl-D-alanine [extracellular] + ATP [cytoplasm] + H2O [cytoplasm] → ADP [cytoplasm] + D-Alanyl-D-alanine [cytoplasm] + H+ [cytoplasm] + Phosphate [cytoplasm]
   Genes: GA0070618_3558
   Note: Included by getModelFromHomology

183. D-alanyl-D-alanine (DalaDala) transport via ABC system
   D-Alanyl-D-alanine [extracellular] + ATP [cytoplasm] + H2O [cytoplasm] → ADP [cytoplasm] + D-Alanyl-D-alanine [cytoplasm] + H+ [cytoplasm] + Phosphate [cytoplasm]
   Genes: GA0070618_3559
   Note: Included by getModelFromHomology

184. D-alanyl-D-alanine (DalaDala) transport via ABC system
   D-Alanyl-D-alanine [extracellular] + ATP [cytoplasm] + H2O [cytoplasm] → ADP [cytoplasm] + D-Alanyl-D-alanine [cytoplasm] + H+ [cytoplasm] + Phosphate [cytoplasm]
   Genes: GA0070618_4738
   Note: Included by getModelFromHomology

185. D-alanyl-D-alanine (DalaDala) transport via ABC system
   D-Alanyl-D-alanine [extracellular] + ATP [cytoplasm] + H2O [cytoplasm] → ADP [cytoplasm] + D-Alanyl-D-alanine [cytoplasm] + H+ [cytoplasm] + Phosphate [cytoplasm]
   Genes: GA0070618_5598
   Note: Included by getModelFromHomology

186. D-alanyl-D-alanine (DalaDala) transport via ABC system
   D-Alanyl-D-alanine [extracellular] + ATP [cytoplasm] + H2O [cytoplasm] → ADP [cytoplasm] + D-Alanyl-D-alanine [cytoplasm] + H+ [cytoplasm] + Phosphate [cytoplasm]
   Note: Included by getModelFromHomology

187. D-alanyl-D-alanine (DalaDala) transport via ABC system
   D-Alanyl-D-alanine [extracellular] + ATP [cytoplasm] + H2O [cytoplasm] → ADP [cytoplasm] + D-Alanyl-D-alanine [cytoplasm] + H+ [cytoplasm] + Phosphate [cytoplasm]
   Genes: GA0070618_2374
   Note: Included by getModelFromHomology

188. D-alanyl-D-alanine (DalaDala) transport via ABC system
   D-Alanyl-D-alanine [extracellular] + ATP [cytoplasm] + H2O [cytoplasm] → ADP [cytoplasm] + D-Alanyl-D-alanine [cytoplasm] + H+ [cytoplasm] + Phosphate [cytoplasm]
   Genes: GA0070618_2958
   Note: Included by getModelFromHomology

189. D-alanyl-D-alanine (DalaDala) transport via ABC system
   D-Alanyl-D-alanine [extracellular] + ATP [cytoplasm] + H2O [cytoplasm] → ADP [cytoplasm] + D-Alanyl-D-alanine [cytoplasm] + H+ [cytoplasm] + Phosphate [cytoplasm]
   Genes: GA0070618_2959
   Note: Included by getModelFromHomology

190. D-alanyl-D-alanine (DalaDala) transport via ABC system
   D-Alanyl-D-alanine [extracellular] + ATP [cytoplasm] + H2O [cytoplasm] → ADP [cytoplasm] + D-Alanyl-D-alanine [cytoplasm] + H+ [cytoplasm] + Phosphate [cytoplasm]
   Genes: GA0070618_3019
   Note: Included by getModelFromHomology

191. D-alanyl-D-alanine (DalaDala) transport via ABC system
   D-Alanyl-D-alanine [extracellular] + ATP [cytoplasm] + H2O [cytoplasm] → ADP [cytoplasm] + D-Alanyl-D-alanine [cytoplasm] + H+ [cytoplasm] + Phosphate [cytoplasm]
   Genes: GA0070618_3020
   Note: Included by getModelFromHomology

192. D-alanyl-D-alanine (DalaDala) transport via ABC system
   D-Alanyl-D-alanine [extracellular] + ATP [cytoplasm] + H2O [cytoplasm] → ADP [cytoplasm] + D-Alanyl-D-alanine [cytoplasm] + H+ [cytoplasm] + Phosphate [cytoplasm]
   Genes: GA0070618_3558
   Note: Included by getModelFromHomology

193. D-alanyl-D-alanine (DalaDala) transport via ABC system
   D-Alanyl-D-alanine [extracellular] + ATP [cytoplasm] + H2O [cytoplasm] → ADP [cytoplasm] + D-Alanyl-D-alanine [cytoplasm] + H+ [cytoplasm] + Phosphate [cytoplasm]
   Genes: GA0070618_3559
   Note: Included by getModelFromHomology

194. D-alanyl-D-alanine (DalaDala) transport via ABC system
   D-Alanyl-D-alanine [extracellular] + ATP [cytoplasm] + H2O [cytoplasm] → ADP [cytoplasm] + D-Alanyl-D-alanine [cytoplasm] + H+ [cytoplasm] + Phosphate [cytoplasm]
   Genes: GA0070618_4738
   Note: Included by getModelFromHomology

195. D-alanyl-D-alanine (DalaDala) transport via ABC system
   D-Alanyl-D-alanine [extracellular] + ATP [cytoplasm] + H2O [cytoplasm] → ADP [cytoplasm] + D-Alanyl-D-alanine [cytoplasm] + H+ [cytoplasm] + Phosphate [cytoplasm]
   Genes: GA0070618_5598
   Note: Included by getModelFromHomology

196. D-alanyl-D-alanine (DalaDala) transport via ABC system
   D-Alanyl-D-alanine [extracellular] + ATP [cytoplasm] + H2O [cytoplasm] → ADP [cytoplasm] + D-Alanyl-D-alanine [cytoplasm] + H+ [cytoplasm] + Phosphate [cytoplasm]
   Genes: GA0070618_5599
   Note: Included by getModelFromHomology

197. D-alanyl-D-alanine (DalaDala) transport via ABC system
   D-Alanyl-D-alanine [extracellular] + ATP [cytoplasm] + H2O [cytoplasm] → ADP [cytoplasm] + D-Alanyl-D-alanine [cytoplasm] + H+ [cytoplasm] + Phosphate [cytoplasm]
   Genes: GA0070618_0685
   Note: Included by getModelFromHomology

198. D-alanyl-D-alanine (DalaDala) transport via ABC system
   D-Alanyl-D-alanine [extracellular] + ATP [cytoplasm] + H2O [cytoplasm] → ADP [cytoplasm] + D-Alanyl-D-alanine [cytoplasm] + H+ [cytoplasm] + Phosphate [cytoplasm]
   Note: Included by getModelFromHomology

199. arsenite efflux via ATP hydrolysis
   arsenite [cytoplasm] + ATP [cytoplasm] + H2O [cytoplasm] → ADP [cytoplasm] + arsenite [extracellular] + H+ [cytoplasm] + Phosphate [cytoplasm]
   Genes: GA0070618_1768 and GA0070618_2412
   Note: Included by getModelFromHomology

200. arsenite efflux via ATP hydrolysis
   arsenite [cytoplasm] + ATP [cytoplasm] + H2O [cytoplasm] → ADP [cytoplasm] + arsenite [extracellular] + H+ [cytoplasm] + Phosphate [cytoplasm]
   Genes: GA0070618_1768 and GA0070618_2411
   Note: Included by getModelFromHomology

201. L-aspartate transport via ABC system
   L-Aspartate [extracellular] + ATP [cytoplasm] + H2O [cytoplasm] → ADP [cytoplasm] + L-Aspartate [cytoplasm] + H+ [cytoplasm] + Phosphate [cytoplasm]
   Genes: GA0070618_0398
   Note: Included by getModelFromHomology

202. L-aspartate transport via ABC system
   L-Aspartate [extracellular] + ATP [cytoplasm] + H2O [cytoplasm] → ADP [cytoplasm] + L-Aspartate [cytoplasm] + H+ [cytoplasm] + Phosphate [cytoplasm]
   Genes: GA0070618_4572
   Note: Included by getModelFromHomology

203. L-aspartate transport via ABC system
   L-Aspartate [extracellular] + ATP [cytoplasm] + H2O [cytoplasm] → ADP [cytoplasm] + L-Aspartate [cytoplasm] + H+ [cytoplasm] + Phosphate [cytoplasm]
   Genes: GA0070618_4694
   Note: Included by getModelFromHomology

204. L-aspartate transport via ABC system
   L-Aspartate [extracellular] + ATP [cytoplasm] + H2O [cytoplasm] → ADP [cytoplasm] + L-Aspartate [cytoplasm] + H+ [cytoplasm] + Phosphate [cytoplasm]
   Genes: GA0070618_5932
   Note: Included by getModelFromHomology

205. L-aspartate transport via ABC system
   L-Aspartate [extracellular] + ATP [cytoplasm] + H2O [cytoplasm] → ADP [cytoplasm] + L-Aspartate [cytoplasm] + H+ [cytoplasm] + Phosphate [cytoplasm]
   Note: Included by getModelFromHomology

206. Cobinamide transport via ABC system (uptake)
   ATP [cytoplasm] + Cobinamide [extracellular] + H2O [cytoplasm] → ADP [cytoplasm] + Cobinamide [cytoplasm] + H+ [cytoplasm] + Phosphate [cytoplasm]
   Genes: GA0070618_4852
   Note: Included by getModelFromHomology

207. Cobinamide transport via ABC system (uptake)
   ATP [cytoplasm] + Cobinamide [extracellular] + H2O [cytoplasm] → ADP [cytoplasm] + Cobinamide [cytoplasm] + H+ [cytoplasm] + Phosphate [cytoplasm]
   Genes: GA0070618_0918
   Note: Included by getModelFromHomology

208. Cob(1)alamin transport via ABC system
   ATP [cytoplasm] + Cob(I)alamin [extracellular] + H2O [cytoplasm] → ADP [cytoplasm] + Cob(I)alamin [cytoplasm] + H+ [cytoplasm] + Phosphate [cytoplasm]
   Genes: GA0070618_4852
   Note: Included by getModelFromHomology

209. Cob(1)alamin transport via ABC system
   ATP [cytoplasm] + Cob(I)alamin [extracellular] + H2O [cytoplasm] → ADP [cytoplasm] + Cob(I)alamin [cytoplasm] + H+ [cytoplasm] + Phosphate [cytoplasm]
   Genes: GA0070618_0918
   Note: Included by getModelFromHomology

210. calcium-dependent antibiotics 2b transport via ABC system
   ATP [cytoplasm] + calcium-dependent antibiotics 2b [cytoplasm] + H2O [cytoplasm] → ADP [cytoplasm] + calcium-dependent antibiotics 2b [extracellular] + H+ [cytoplasm] + Phosphate [cytoplasm]
   Genes: GA0070618_4394
   Note: Included by getModelFromHomology

211. calcium-dependent antibiotics 2b transport via ABC system
   ATP [cytoplasm] + calcium-dependent antibiotics 2b [cytoplasm] + H2O [cytoplasm] → ADP [cytoplasm] + calcium-dependent antibiotics 2b [extracellular] + H+ [cytoplasm] + Phosphate [cytoplasm]
   Genes: GA0070618_0823
   Note: Included by getModelFromHomology

212. calcium-dependent antibiotics 2b transport via ABC system
   ATP [cytoplasm] + calcium-dependent antibiotics 2b [cytoplasm] + H2O [cytoplasm] → ADP [cytoplasm] + calcium-dependent antibiotics 2b [extracellular] + H+ [cytoplasm] + Phosphate [cytoplasm]
   Genes: GA0070618_6155
   Note: Included by getModelFromHomology

213. choline transport via ABC system
   ATP [cytoplasm] + Choline [extracellular] + H2O [cytoplasm] → ADP [cytoplasm] + Choline [cytoplasm] + H+ [cytoplasm] + Phosphate [cytoplasm]
   Genes: GA0070618_3653
   Note: Included by getModelFromHomology

214. choline transport via ABC system
   ATP [cytoplasm] + Choline [extracellular] + H2O [cytoplasm] → ADP [cytoplasm] + Choline [cytoplasm] + H+ [cytoplasm] + Phosphate [cytoplasm]
   Genes: GA0070618_4652
   Note: Included by getModelFromHomology

215. chloride transport out via proton antiport (2:1)
   2 Chloride [extracellular] + H+ [cytoplasm] → 2 Chloride [cytoplasm] + H+ [extracellular]
   Genes: GA0070618_4861
   Note: Included from gap-filling with RAVEN

216. coelichelin secretion
   Coelichelin (unloaded) [cytoplasm] + H+ [extracellular] → Coelichelin (unloaded) [extracellular] + H+ [cytoplasm]
   Genes: GA0070618_5344
   Note: Included by getModelFromHomology

217. ferricoelichelin transport via ABC system, EC 3.6.3.34
   ATP [cytoplasm] + Ferricoelichelin [extracellular] + H2O [cytoplasm] → ADP [cytoplasm] + Ferricoelichelin [cytoplasm] + H+ [cytoplasm] + Phosphate [cytoplasm]
   Genes: GA0070618_5329
   Note: Included by getModelFromHomology

218. ferricoelichelin transport via ABC system, EC 3.6.3.34
   ATP [cytoplasm] + Ferricoelichelin [extracellular] + H2O [cytoplasm] → ADP [cytoplasm] + Ferricoelichelin [cytoplasm] + H+ [cytoplasm] + Phosphate [cytoplasm]
   Note: Included by getModelFromHomology

219. ferricoelichelin transport via ABC system, EC 3.6.3.34
   ATP [cytoplasm] + Ferricoelichelin [extracellular] + H2O [cytoplasm] → ADP [cytoplasm] + Ferricoelichelin [cytoplasm] + H+ [cytoplasm] + Phosphate [cytoplasm]
   Genes: GA0070618_5342
   Note: Included by getModelFromHomology

220. ferricoelichelin transport via ABC system, EC 3.6.3.34
   ATP [cytoplasm] + Ferricoelichelin [extracellular] + H2O [cytoplasm] → ADP [cytoplasm] + Ferricoelichelin [cytoplasm] + H+ [cytoplasm] + Phosphate [cytoplasm]
   Note: Included by getModelFromHomology

221. ferricoelichelin transport via ABC system, EC 3.6.3.34
   ATP [cytoplasm] + Ferricoelichelin [extracellular] + H2O [cytoplasm] → ADP [cytoplasm] + Ferricoelichelin [cytoplasm] + H+ [cytoplasm] + Phosphate [cytoplasm]
   Genes: GA0070618_3604
   Note: Included by getModelFromHomology

222. ferricoelichelin transport via ABC system, EC 3.6.3.34
   ATP [cytoplasm] + Ferricoelichelin [extracellular] + H2O [cytoplasm] → ADP [cytoplasm] + Ferricoelichelin [cytoplasm] + H+ [cytoplasm] + Phosphate [cytoplasm]
   Genes: GA0070618_4793
   Note: Included by getModelFromHomology

223. ferricoelichelin transport via ABC system, EC 3.6.3.34
   ATP [cytoplasm] + Ferricoelichelin [extracellular] + H2O [cytoplasm] → ADP [cytoplasm] + Ferricoelichelin [cytoplasm] + H+ [cytoplasm] + Phosphate [cytoplasm]
   Genes: GA0070618_5329
   Note: Included by getModelFromHomology

224. ferricoelichelin transport via ABC system, EC 3.6.3.34
   ATP [cytoplasm] + Ferricoelichelin [extracellular] + H2O [cytoplasm] → ADP [cytoplasm] + Ferricoelichelin [cytoplasm] + H+ [cytoplasm] + Phosphate [cytoplasm]
   Genes: GA0070618_3603
   Note: Included by getModelFromHomology

225. ferricoelichelin transport via ABC system, EC 3.6.3.34
   ATP [cytoplasm] + Ferricoelichelin [extracellular] + H2O [cytoplasm] → ADP [cytoplasm] + Ferricoelichelin [cytoplasm] + H+ [cytoplasm] + Phosphate [cytoplasm]
   Genes: GA0070618_5077
   Note: Included by getModelFromHomology

226. ferricoelichelin transport via ABC system, EC 3.6.3.34
   ATP [cytoplasm] + Ferricoelichelin [extracellular] + H2O [cytoplasm] → ADP [cytoplasm] + Ferricoelichelin [cytoplasm] + H+ [cytoplasm] + Phosphate [cytoplasm]
   Genes: GA0070618_5994
   Note: Included by getModelFromHomology

227. ferricoelichelin transport via ABC system, EC 3.6.3.34
   ATP [cytoplasm] + Ferricoelichelin [extracellular] + H2O [cytoplasm] → ADP [cytoplasm] + Ferricoelichelin [cytoplasm] + H+ [cytoplasm] + Phosphate [cytoplasm]
   Note: Included by getModelFromHomology

228. ferricoelichelin transport via ABC system, EC 3.6.3.34
   ATP [cytoplasm] + Ferricoelichelin [extracellular] + H2O [cytoplasm] → ADP [cytoplasm] + Ferricoelichelin [cytoplasm] + H+ [cytoplasm] + Phosphate [cytoplasm]
   Genes: GA0070618_3604
   Note: Included by getModelFromHomology

229. ferricoelichelin transport via ABC system, EC 3.6.3.34
   ATP [cytoplasm] + Ferricoelichelin [extracellular] + H2O [cytoplasm] → ADP [cytoplasm] + Ferricoelichelin [cytoplasm] + H+ [cytoplasm] + Phosphate [cytoplasm]
   Genes: GA0070618_4793
   Note: Included by getModelFromHomology

230. ferricoelichelin transport via ABC system, EC 3.6.3.34
   ATP [cytoplasm] + Ferricoelichelin [extracellular] + H2O [cytoplasm] → ADP [cytoplasm] + Ferricoelichelin [cytoplasm] + H+ [cytoplasm] + Phosphate [cytoplasm]
   Genes: GA0070618_5076
   Note: Included by getModelFromHomology

231. ferricoelichelin transport via ABC system, EC 3.6.3.34
   ATP [cytoplasm] + Ferricoelichelin [extracellular] + H2O [cytoplasm] → ADP [cytoplasm] + Ferricoelichelin [cytoplasm] + H+ [cytoplasm] + Phosphate [cytoplasm]
   Genes: GA0070618_5329
   Note: Included by getModelFromHomology

232. ferricoelichelin transport via ABC system, EC 3.6.3.34
   ATP [cytoplasm] + Ferricoelichelin [extracellular] + H2O [cytoplasm] → ADP [cytoplasm] + Ferricoelichelin [cytoplasm] + H+ [cytoplasm] + Phosphate [cytoplasm]
   Genes: GA0070618_5993
   Note: Included by getModelFromHomology

233. ferricoelichelin transport via ABC system, EC 3.6.3.34
   ATP [cytoplasm] + Ferricoelichelin [extracellular] + H2O [cytoplasm] → ADP [cytoplasm] + Ferricoelichelin [cytoplasm] + H+ [cytoplasm] + Phosphate [cytoplasm]
   Note: Included by getModelFromHomology

234. ferricoelichelin transport via ABC system, EC 3.6.3.34
   ATP [cytoplasm] + Ferricoelichelin [extracellular] + H2O [cytoplasm] → ADP [cytoplasm] + Ferricoelichelin [cytoplasm] + H+ [cytoplasm] + Phosphate [cytoplasm]
   Genes: GA0070618_4852
   Note: Included by getModelFromHomology

235. ferricoelichelin transport via ABC system, EC 3.6.3.34
   ATP [cytoplasm] + Ferricoelichelin [extracellular] + H2O [cytoplasm] → ADP [cytoplasm] + Ferricoelichelin [cytoplasm] + H+ [cytoplasm] + Phosphate [cytoplasm]
   Note: Included by getModelFromHomology

236. ferricoelichelin transport via ABC system, EC 3.6.3.34
   ATP [cytoplasm] + Ferricoelichelin [extracellular] + H2O [cytoplasm] → ADP [cytoplasm] + Ferricoelichelin [cytoplasm] + H+ [cytoplasm] + Phosphate [cytoplasm]
   Genes: GA0070618_3603
   Note: Included by getModelFromHomology

237. ferricoelichelin transport via ABC system, EC 3.6.3.34
   ATP [cytoplasm] + Ferricoelichelin [extracellular] + H2O [cytoplasm] → ADP [cytoplasm] + Ferricoelichelin [cytoplasm] + H+ [cytoplasm] + Phosphate [cytoplasm]
   Genes: GA0070618_5077
   Note: Included by getModelFromHomology

238. ferricoelichelin transport via ABC system, EC 3.6.3.34
   ATP [cytoplasm] + Ferricoelichelin [extracellular] + H2O [cytoplasm] → ADP [cytoplasm] + Ferricoelichelin [cytoplasm] + H+ [cytoplasm] + Phosphate [cytoplasm]
   Genes: GA0070618_5994
   Note: Included by getModelFromHomology

239. ferricoelichelin transport via ABC system, EC 3.6.3.34
   ATP [cytoplasm] + Ferricoelichelin [extracellular] + H2O [cytoplasm] → ADP [cytoplasm] + Ferricoelichelin [cytoplasm] + H+ [cytoplasm] + Phosphate [cytoplasm]
   Note: Included by getModelFromHomology

240. ferricoelichelin transport via ABC system, EC 3.6.3.34
   ATP [cytoplasm] + Ferricoelichelin [extracellular] + H2O [cytoplasm] → ADP [cytoplasm] + Ferricoelichelin [cytoplasm] + H+ [cytoplasm] + Phosphate [cytoplasm]
   Genes: GA0070618_5076
   Note: Included by getModelFromHomology

241. ferricoelichelin transport via ABC system, EC 3.6.3.34
   ATP [cytoplasm] + Ferricoelichelin [extracellular] + H2O [cytoplasm] → ADP [cytoplasm] + Ferricoelichelin [cytoplasm] + H+ [cytoplasm] + Phosphate [cytoplasm]
   Genes: GA0070618_5993
   Note: Included by getModelFromHomology

242. ferricoelichelin transport via ABC system, EC 3.6.3.34
   ATP [cytoplasm] + Ferricoelichelin [extracellular] + H2O [cytoplasm] → ADP [cytoplasm] + Ferricoelichelin [cytoplasm] + H+ [cytoplasm] + Phosphate [cytoplasm]
   Note: Included by getModelFromHomology

243. Putative transmembrane efflux protein CpkF
   6-(3-(prop-1-en-1-yl)-[2,2-bioxiran]-3-yl)-2,3-dihydropyridine [cytoplasm] → 6-(3-(prop-1-en-1-yl)-[2,2-bioxiran]-3-yl)-2,3-dihydropyridine [extracellular]
   Genes: GA0070618_6257
   Note: Included by getModelFromHomology

244. Copper (Cu +1) ABC transporter
   ATP [cytoplasm] + Cu+ [cytoplasm] + H2O [cytoplasm] → ADP [cytoplasm] + Cu+ [extracellular] + H+ [cytoplasm] + Phosphate [cytoplasm]
   Genes: GA0070618_3608
   Note: Included by getModelFromHomology

245. D-arabinose transport via ABC system
   DARABINOSE [extracellular] + ATP [cytoplasm] + H2O [cytoplasm] → ADP [cytoplasm] + DARABINOSE [cytoplasm] + H+ [cytoplasm] + Phosphate [cytoplasm]
   Genes: GA0070618_5981 and GA0070618_3075
   Note: Included by getModelFromHomology

246. 2-oxoethylphosphonate transport via ABC system
   ATP [cytoplasm] + 2-oxoethylphosphonate [extracellular] + H2O [cytoplasm] → ADP [cytoplasm] + 2-oxoethylphosphonate [cytoplasm] + H+ [cytoplasm] + Phosphate [cytoplasm]
   Genes: GA0070618_3604
   Note: Included by getModelFromHomology

247. 2-oxoethylphosphonate transport via ABC system
   ATP [cytoplasm] + 2-oxoethylphosphonate [extracellular] + H2O [cytoplasm] → ADP [cytoplasm] + 2-oxoethylphosphonate [cytoplasm] + H+ [cytoplasm] + Phosphate [cytoplasm]
   Genes: GA0070618_4793
   Note: Included by getModelFromHomology

248. 2-oxoethylphosphonate transport via ABC system
   ATP [cytoplasm] + 2-oxoethylphosphonate [extracellular] + H2O [cytoplasm] → ADP [cytoplasm] + 2-oxoethylphosphonate [cytoplasm] + H+ [cytoplasm] + Phosphate [cytoplasm]
   Genes: GA0070618_5329
   Note: Included by getModelFromHomology

249. 2-oxoethylphosphonate transport via ABC system
   ATP [cytoplasm] + 2-oxoethylphosphonate [extracellular] + H2O [cytoplasm] → ADP [cytoplasm] + 2-oxoethylphosphonate [cytoplasm] + H+ [cytoplasm] + Phosphate [cytoplasm]
   Genes: GA0070618_5340
   Note: Included by getModelFromHomology

250. iron (III) transport via ABC system
   ATP [cytoplasm] + Fe3+ [extracellular] + H2O [cytoplasm] → ADP [cytoplasm] + Fe3+ [cytoplasm] + H+ [cytoplasm] + Phosphate [cytoplasm]
   Genes: GA0070618_1474
   Note: Included by getModelFromHomology

251. iron (III) transport via ABC system
   ATP [cytoplasm] + Fe3+ [extracellular] + H2O [cytoplasm] → ADP [cytoplasm] + Fe3+ [cytoplasm] + H+ [cytoplasm] + Phosphate [cytoplasm]
   Genes: GA0070618_2552
   Note: Included by getModelFromHomology

252. iron (III) transport via ABC system
   ATP [cytoplasm] + Fe3+ [extracellular] + H2O [cytoplasm] → ADP [cytoplasm] + Fe3+ [cytoplasm] + H+ [cytoplasm] + Phosphate [cytoplasm]
   Genes: GA0070618_3653
   Note: Included by getModelFromHomology

253. iron (III) transport via ABC system
   ATP [cytoplasm] + Fe3+ [extracellular] + H2O [cytoplasm] → ADP [cytoplasm] + Fe3+ [cytoplasm] + H+ [cytoplasm] + Phosphate [cytoplasm]
   Genes: GA0070618_4216
   Note: Included by getModelFromHomology

254. iron (III) transport via ABC system
   ATP [cytoplasm] + Fe3+ [extracellular] + H2O [cytoplasm] → ADP [cytoplasm] + Fe3+ [cytoplasm] + H+ [cytoplasm] + Phosphate [cytoplasm]
   Genes: GA0070618_4652
   Note: Included by getModelFromHomology

255. iron (III) transport via ABC system
   ATP [cytoplasm] + Fe3+ [extracellular] + H2O [cytoplasm] → ADP [cytoplasm] + Fe3+ [cytoplasm] + H+ [cytoplasm] + Phosphate [cytoplasm]
   Genes: GA0070618_6029
   Note: Included by getModelFromHomology

256. ferrioxamine B transport via ABC system
   ATP [cytoplasm] + Ferrioxamine B [extracellular] + H2O [cytoplasm] → ADP [cytoplasm] + Ferrioxamine B [cytoplasm] + H+ [cytoplasm] + Phosphate [cytoplasm]
   Genes: GA0070618_3604
   Note: Included by getModelFromHomology

257. ferrioxamine B transport via ABC system
   ATP [cytoplasm] + Ferrioxamine B [extracellular] + H2O [cytoplasm] → ADP [cytoplasm] + Ferrioxamine B [cytoplasm] + H+ [cytoplasm] + Phosphate [cytoplasm]
   Genes: GA0070618_4793
   Note: Included by getModelFromHomology

258. ferrioxamine B transport via ABC system
   ATP [cytoplasm] + Ferrioxamine B [extracellular] + H2O [cytoplasm] → ADP [cytoplasm] + Ferrioxamine B [cytoplasm] + H+ [cytoplasm] + Phosphate [cytoplasm]
   Genes: GA0070618_5329
   Note: Included by getModelFromHomology

259. D-glucose transport in via proton symport
   D-Glucose [extracellular] + H+ [extracellular] → D-Glucose [cytoplasm] + H+ [cytoplasm]
   Genes: GA0070618_6449
   Note: Included by getModelFromHomology

260. D-glucose transport in via proton symport
   D-Glucose [extracellular] + H+ [extracellular] → D-Glucose [cytoplasm] + H+ [cytoplasm]
   Genes: GA0070618_6485
   Note: Included by getModelFromHomology

261. L-glutamine transport via ABC system
   ATP [cytoplasm] + L-Glutamine [extracellular] + H2O [cytoplasm] → ADP [cytoplasm] + L-Glutamine [cytoplasm] + H+ [cytoplasm] + Phosphate [cytoplasm]
   Genes: GA0070618_0398
   Note: Included by getModelFromHomology

262. L-glutamine transport via ABC system
   ATP [cytoplasm] + L-Glutamine [extracellular] + H2O [cytoplasm] → ADP [cytoplasm] + L-Glutamine [cytoplasm] + H+ [cytoplasm] + Phosphate [cytoplasm]
   Genes: GA0070618_4572
   Note: Included by getModelFromHomology

263. L-glutamine transport via ABC system
   ATP [cytoplasm] + L-Glutamine [extracellular] + H2O [cytoplasm] → ADP [cytoplasm] + L-Glutamine [cytoplasm] + H+ [cytoplasm] + Phosphate [cytoplasm]
   Genes: GA0070618_4694
   Note: Included by getModelFromHomology

264. L-glutamine transport via ABC system
   ATP [cytoplasm] + L-Glutamine [extracellular] + H2O [cytoplasm] → ADP [cytoplasm] + L-Glutamine [cytoplasm] + H+ [cytoplasm] + Phosphate [cytoplasm]
   Genes: GA0070618_5089
   Note: Included by getModelFromHomology

265. L-glutamine transport via ABC system
   ATP [cytoplasm] + L-Glutamine [extracellular] + H2O [cytoplasm] → ADP [cytoplasm] + L-Glutamine [cytoplasm] + H+ [cytoplasm] + Phosphate [cytoplasm]
   Genes: GA0070618_5932
   Note: Included by getModelFromHomology

266. L-glutamine transport via ABC system
   ATP [cytoplasm] + L-Glutamine [extracellular] + H2O [cytoplasm] → ADP [cytoplasm] + L-Glutamine [cytoplasm] + H+ [cytoplasm] + Phosphate [cytoplasm]
   Note: Included by getModelFromHomology

267. L-glutamine transport via ABC system
   ATP [cytoplasm] + L-Glutamine [extracellular] + H2O [cytoplasm] → ADP [cytoplasm] + L-Glutamine [cytoplasm] + H+ [cytoplasm] + Phosphate [cytoplasm]
   Note: Included by getModelFromHomology

268. Glycine betaine transport via ABC system
   ATP [cytoplasm] + Glycine betaine [extracellular] + H2O [cytoplasm] → ADP [cytoplasm] + Glycine betaine [cytoplasm] + H+ [cytoplasm] + Phosphate [cytoplasm]
   Genes: GA0070618_3653
   Note: Included by getModelFromHomology

269. Glycine betaine transport via ABC system
   ATP [cytoplasm] + Glycine betaine [extracellular] + H2O [cytoplasm] → ADP [cytoplasm] + Glycine betaine [cytoplasm] + H+ [cytoplasm] + Phosphate [cytoplasm]
   Genes: GA0070618_4652
   Note: Included by getModelFromHomology

270. Heme transport via ABC system
   ATP [cytoplasm] + H2O [cytoplasm] + Heme O [extracellular] → ADP [cytoplasm] + H+ [cytoplasm] + Heme O [cytoplasm] + Phosphate [cytoplasm]
   Genes: GA0070618_2734
   Note: Included by getModelFromHomology

271. Heme transport via ABC system
   ATP [cytoplasm] + H2O [cytoplasm] + Heme O [extracellular] → ADP [cytoplasm] + H+ [cytoplasm] + Heme O [cytoplasm] + Phosphate [cytoplasm]
   Genes: GA0070618_2876
   Note: Included by getModelFromHomology

272. Heme transport via ABC system
   ATP [cytoplasm] + H2O [cytoplasm] + Heme O [extracellular] → ADP [cytoplasm] + H+ [cytoplasm] + Heme O [cytoplasm] + Phosphate [cytoplasm]
   Genes: GA0070618_3364
   Note: Included by getModelFromHomology

273. Heme transport via ABC system
   ATP [cytoplasm] + H2O [cytoplasm] + Heme O [extracellular] → ADP [cytoplasm] + H+ [cytoplasm] + Heme O [cytoplasm] + Phosphate [cytoplasm]
   Genes: GA0070618_4089
   Note: Included by getModelFromHomology

274. LPS transport via ABC system
   ATP [cytoplasm] + H2O [cytoplasm] + Lipopolysaccharide [extracellular] → ADP [cytoplasm] + H+ [cytoplasm] + Lipopolysaccharide [cytoplasm] + Phosphate [cytoplasm]
   Genes: GA0070618_5207
   Note: Included by getModelFromHomology

275. LPS transport via ABC system
   ATP [cytoplasm] + H2O [cytoplasm] + Lipopolysaccharide [extracellular] → ADP [cytoplasm] + H+ [cytoplasm] + Lipopolysaccharide [cytoplasm] + Phosphate [cytoplasm]
   Genes: GA0070618_2373
   Note: Included by getModelFromHomology

276. LPS transport via ABC system
   ATP [cytoplasm] + H2O [cytoplasm] + Lipopolysaccharide [extracellular] → ADP [cytoplasm] + H+ [cytoplasm] + Lipopolysaccharide [cytoplasm] + Phosphate [cytoplasm]
   Genes: GA0070618_2374
   Note: Included by getModelFromHomology

277. LPS transport via ABC system
   ATP [cytoplasm] + H2O [cytoplasm] + Lipopolysaccharide [extracellular] → ADP [cytoplasm] + H+ [cytoplasm] + Lipopolysaccharide [cytoplasm] + Phosphate [cytoplasm]
   Genes: GA0070618_2958
   Note: Included by getModelFromHomology

278. LPS transport via ABC system
   ATP [cytoplasm] + H2O [cytoplasm] + Lipopolysaccharide [extracellular] → ADP [cytoplasm] + H+ [cytoplasm] + Lipopolysaccharide [cytoplasm] + Phosphate [cytoplasm]
   Genes: GA0070618_3019
   Note: Included by getModelFromHomology

279. LPS transport via ABC system
   ATP [cytoplasm] + H2O [cytoplasm] + Lipopolysaccharide [extracellular] → ADP [cytoplasm] + H+ [cytoplasm] + Lipopolysaccharide [cytoplasm] + Phosphate [cytoplasm]
   Genes: GA0070618_3558
   Note: Included by getModelFromHomology

280. LPS transport via ABC system
   ATP [cytoplasm] + H2O [cytoplasm] + Lipopolysaccharide [extracellular] → ADP [cytoplasm] + H+ [cytoplasm] + Lipopolysaccharide [cytoplasm] + Phosphate [cytoplasm]
   Genes: GA0070618_3573
   Note: Included by getModelFromHomology

281. LPS transport via ABC system
   ATP [cytoplasm] + H2O [cytoplasm] + Lipopolysaccharide [extracellular] → ADP [cytoplasm] + H+ [cytoplasm] + Lipopolysaccharide [cytoplasm] + Phosphate [cytoplasm]
   Genes: GA0070618_4374
   Note: Included by getModelFromHomology

282. LPS transport via ABC system
   ATP [cytoplasm] + H2O [cytoplasm] + Lipopolysaccharide [extracellular] → ADP [cytoplasm] + H+ [cytoplasm] + Lipopolysaccharide [cytoplasm] + Phosphate [cytoplasm]
   Genes: GA0070618_4590
   Note: Included by getModelFromHomology

283. LPS transport via ABC system
   ATP [cytoplasm] + H2O [cytoplasm] + Lipopolysaccharide [extracellular] → ADP [cytoplasm] + H+ [cytoplasm] + Lipopolysaccharide [cytoplasm] + Phosphate [cytoplasm]
   Genes: GA0070618_4738
   Note: Included by getModelFromHomology

284. LPS transport via ABC system
   ATP [cytoplasm] + H2O [cytoplasm] + Lipopolysaccharide [extracellular] → ADP [cytoplasm] + H+ [cytoplasm] + Lipopolysaccharide [cytoplasm] + Phosphate [cytoplasm]
   Genes: GA0070618_4781
   Note: Included by getModelFromHomology

285. LPS transport via ABC system
   ATP [cytoplasm] + H2O [cytoplasm] + Lipopolysaccharide [extracellular] → ADP [cytoplasm] + H+ [cytoplasm] + Lipopolysaccharide [cytoplasm] + Phosphate [cytoplasm]
   Genes: GA0070618_5599
   Note: Included by getModelFromHomology

286. LPS transport via ABC system
   ATP [cytoplasm] + H2O [cytoplasm] + Lipopolysaccharide [extracellular] → ADP [cytoplasm] + H+ [cytoplasm] + Lipopolysaccharide [cytoplasm] + Phosphate [cytoplasm]
   Genes: GA0070618_6103
   Note: Included by getModelFromHomology

287. LPS transport via ABC system
   ATP [cytoplasm] + H2O [cytoplasm] + Lipopolysaccharide [extracellular] → ADP [cytoplasm] + H+ [cytoplasm] + Lipopolysaccharide [cytoplasm] + Phosphate [cytoplasm]
   Genes: GA0070618_0685
   Note: Included by getModelFromHomology

288. LPS transport via ABC system
   ATP [cytoplasm] + H2O [cytoplasm] + Lipopolysaccharide [extracellular] → ADP [cytoplasm] + H+ [cytoplasm] + Lipopolysaccharide [cytoplasm] + Phosphate [cytoplasm]
   Genes: GA0070618_0686
   Note: Included by getModelFromHomology

289. maltohexaose transport via ABC system
   ATP [cytoplasm] + H2O [cytoplasm] + Maltohexaose [extracellular] → ADP [cytoplasm] + H+ [cytoplasm] + Maltohexaose [cytoplasm] + Phosphate [cytoplasm]
   Genes: GA0070618_1474
   Note: Included by getModelFromHomology

290. maltohexaose transport via ABC system
   ATP [cytoplasm] + H2O [cytoplasm] + Maltohexaose [extracellular] → ADP [cytoplasm] + H+ [cytoplasm] + Maltohexaose [cytoplasm] + Phosphate [cytoplasm]
   Genes: GA0070618_2552
   Note: Included by getModelFromHomology

291. maltohexaose transport via ABC system
   ATP [cytoplasm] + H2O [cytoplasm] + Maltohexaose [extracellular] → ADP [cytoplasm] + H+ [cytoplasm] + Maltohexaose [cytoplasm] + Phosphate [cytoplasm]
   Genes: GA0070618_3653
   Note: Included by getModelFromHomology

292. maltohexaose transport via ABC system
   ATP [cytoplasm] + H2O [cytoplasm] + Maltohexaose [extracellular] → ADP [cytoplasm] + H+ [cytoplasm] + Maltohexaose [cytoplasm] + Phosphate [cytoplasm]
   Genes: GA0070618_4216
   Note: Included by getModelFromHomology

293. maltohexaose transport via ABC system
   ATP [cytoplasm] + H2O [cytoplasm] + Maltohexaose [extracellular] → ADP [cytoplasm] + H+ [cytoplasm] + Maltohexaose [cytoplasm] + Phosphate [cytoplasm]
   Genes: GA0070618_4652
   Note: Included by getModelFromHomology

294. maltohexaose transport via ABC system
   ATP [cytoplasm] + H2O [cytoplasm] + Maltohexaose [extracellular] → ADP [cytoplasm] + H+ [cytoplasm] + Maltohexaose [cytoplasm] + Phosphate [cytoplasm]
   Genes: GA0070618_6029
   Note: Included by getModelFromHomology

295. maltopentaose transport via ABC system
   ATP [cytoplasm] + H2O [cytoplasm] + Maltopentaose [extracellular] → ADP [cytoplasm] + H+ [cytoplasm] + Maltopentaose [cytoplasm] + Phosphate [cytoplasm]
   Genes: GA0070618_1474
   Note: Included by getModelFromHomology

296. maltopentaose transport via ABC system
   ATP [cytoplasm] + H2O [cytoplasm] + Maltopentaose [extracellular] → ADP [cytoplasm] + H+ [cytoplasm] + Maltopentaose [cytoplasm] + Phosphate [cytoplasm]
   Genes: GA0070618_2552
   Note: Included by getModelFromHomology

297. maltopentaose transport via ABC system
   ATP [cytoplasm] + H2O [cytoplasm] + Maltopentaose [extracellular] → ADP [cytoplasm] + H+ [cytoplasm] + Maltopentaose [cytoplasm] + Phosphate [cytoplasm]
   Genes: GA0070618_3653
   Note: Included by getModelFromHomology

298. maltopentaose transport via ABC system
   ATP [cytoplasm] + H2O [cytoplasm] + Maltopentaose [extracellular] → ADP [cytoplasm] + H+ [cytoplasm] + Maltopentaose [cytoplasm] + Phosphate [cytoplasm]
   Genes: GA0070618_4216
   Note: Included by getModelFromHomology

299. maltopentaose transport via ABC system
   ATP [cytoplasm] + H2O [cytoplasm] + Maltopentaose [extracellular] → ADP [cytoplasm] + H+ [cytoplasm] + Maltopentaose [cytoplasm] + Phosphate [cytoplasm]
   Genes: GA0070618_4652
   Note: Included by getModelFromHomology

300. maltopentaose transport via ABC system
   ATP [cytoplasm] + H2O [cytoplasm] + Maltopentaose [extracellular] → ADP [cytoplasm] + H+ [cytoplasm] + Maltopentaose [cytoplasm] + Phosphate [cytoplasm]
   Genes: GA0070618_6029
   Note: Included by getModelFromHomology